BiGGr 562_46724: Transport (part 1 of 2)
Organism: Escherichia coli (genome 562.46724)
132 reactions and 101 genes.
The model file names no subsystems; reactions are grouped by the subsystem or pathway that their identifiers have in BiGG, VMH, KEGG or MetaCyc, so a group may be only a fragment of its pathway.

reaction | equation | compartment | EC | gene rule | PMID
__Ecoli_panGEMs__ACMUMtex: N-acetylmuramate transport via diffusion (extracellular to periplasm) | N-Acetylmuramate [extracellular space] → N-Acetylmuramate [periplasm] | several | - | DOCAPOMN_04353 or DOCAPOMN_03565 or DOCAPOMN_02807 or DOCAPOMN_01613 | -
__Ecoli_panGEMs__ACMUMptspp: N-acetylmuramate transport via PEP:Pyr PTS (periplasm) | N-Acetylmuramate [periplasm] + phosphonatoenolpyruvate [cytosol] → N-acetyl-beta-muramate 6-phosphate [cytosol] + pyruvate [cytosol] | several | - | DOCAPOMN_01422 and DOCAPOMN_01423 and DOCAPOMN_01424 and DOCAPOMN_01411 | -
__Ecoli_panGEMs__NO3R1bpp: Nitrate reductase (Ubiquinol-8) | nitrate [periplasm] + ubiquinol-8 [cytosol] → water [periplasm] + nitrite [periplasm] + ubiquinone-8 [cytosol] | several | - | DOCAPOMN_01624 and DOCAPOMN_01627 and DOCAPOMN_01625 and DOCAPOMN_01623 and DOCAPOMN_01626 | -
__Ecoli_panGEMs__NTRIR4pp: Nitrite Reductase (Menaquinole-8, periplasm) | 2 hydron [periplasm] + 3 menaquinol-8 [cytosol] + nitrite [periplasm] → 2 water [periplasm] + 3 menaquinone-8 [cytosol] + ammonium [periplasm] | several | - | DOCAPOMN_04992 and DOCAPOMN_04991 and DOCAPOMN_04990 and DOCAPOMN_04989 | -
__Ecoli_panGEMs__DSBAO2: DsbA protein reoxidation reaction (anaerobic) | Periplasmic protein disulfide isomerase I (reduced) [periplasm] + menaquinone-8 [cytosol] → Periplasmic protein disulfide isomerase I (oxidized) [periplasm] + menaquinol-8 [cytosol] | several | - | DOCAPOMN_03037 and DOCAPOMN_05240 | -
__Ecoli_panGEMs__NO3R2pp: Nitrate reductase (Menaquinol-8) (periplasm) | 2 hydron [cytosol] + menaquinol-8 [cytosol] + nitrate [cytosol] → water [cytosol] + 2 hydron [periplasm] + menaquinone-8 [cytosol] + nitrite [cytosol] | several | - | (DOCAPOMN_02726 and DOCAPOMN_02725 and DOCAPOMN_02727 and DOCAPOMN_02728) or (DOCAPOMN_02999 and DOCAPOMN_02996 and DOCAPOMN_02997 and DOCAPOMN_02998) | -
__Ecoli_panGEMs__CPGNtonex: Coprogen transport via ton system (extracellular) | Coprogen [extracellular space] + hydron [periplasm] → Coprogen [periplasm] + hydron [cytosol] | several | - | DOCAPOMN_03221 and DOCAPOMN_02973 and DOCAPOMN_00808 and DOCAPOMN_00807 | -
__Ecoli_panGEMs__CPGNabcpp: Coprogen transport via ABC system (periplasm) | ATP(4-) [cytosol] + Coprogen [periplasm] + water [cytosol] → ADP(3-) [cytosol] + Coprogen [cytosol] + hydron [cytosol] + hydrogenphosphate [cytosol] | several | - | DOCAPOMN_04467 and DOCAPOMN_04465 and DOCAPOMN_04466 | -
__Ecoli_panGEMs__NO3R1pp: Nitrate reductase (Ubiquinol-8) (periplasm) | 2 hydron [cytosol] + nitrate [cytosol] + ubiquinol-8 [cytosol] → water [cytosol] + 2 hydron [periplasm] + nitrite [cytosol] + ubiquinone-8 [cytosol] | several | - | (DOCAPOMN_02726 and DOCAPOMN_02725 and DOCAPOMN_02727 and DOCAPOMN_02728) or (DOCAPOMN_02999 and DOCAPOMN_02996 and DOCAPOMN_02997 and DOCAPOMN_02998) | -
__Ecoli_panGEMs__FEENTERtonex: Fe-enterobactin transport via ton system (extracellular) | Fe-enterobactin [extracellular space] + hydron [periplasm] → Fe-enterobactin [periplasm] + hydron [cytosol] | several | - | DOCAPOMN_03965 and DOCAPOMN_02973 and DOCAPOMN_00808 and DOCAPOMN_00807 | -
__Ecoli_panGEMs__FEENTERabcpp: Fe-enterobactin transport via ABC system (periplasm) | ATP(4-) [cytosol] + Fe-enterobactin [periplasm] + water [cytosol] → ADP(3-) [cytosol] + Fe-enterobactin [cytosol] + hydron [cytosol] + hydrogenphosphate [cytosol] | several | - | DOCAPOMN_03959 and DOCAPOMN_03956 and DOCAPOMN_03958 and DOCAPOMN_03960 | -
THMDt2pp:2: thymidine transport in via proton symport (periplasm) | hydron [periplasm] + thymidine [periplasm] ⇌ hydron [cytosol] + thymidine [cytosol] | several | - | GAP | -
ADNt2pp:2: adenosine transport in via proton symport (periplasm) | adenosine [periplasm] + hydron [periplasm] ⇌ adenosine [cytosol] + hydron [cytosol] | several | - | GAP | -
CYTDt2pp:2: cytidine transport in via proton symport (periplasm) | cytidine [periplasm] + hydron [periplasm] ⇌ cytidine [cytosol] + hydron [cytosol] | several | - | GAP | -
__Ecoli_panGEMs__FEOXAMUtex: Ferroxamine (minus Fe3) secretion (to extracellular) | Ferroxamine minus Fe(3) [periplasm] + hydron [periplasm] → Ferroxamine minus Fe(3) [extracellular space] + hydron [cytosol] | several | - | - | -
__Ecoli_panGEMs__FE3HOXUtpp: Fe(III)hydroxamate unloaded secretion (extracellular) | Fe(III)hydoxamate, unloaded [periplasm] + hydron [periplasm] → Fe(III)hydoxamate, unloaded [extracellular space] + hydron [cytosol] | several | - | - | -
__Ecoli_panGEMs__FEOXAMUtpp: Ferroxamine (minus Fe3) secretion (to periplasm) | Ferroxamine minus Fe(3) [cytosol] + hydron [periplasm] → Ferroxamine minus Fe(3) [periplasm] + hydron [cytosol] | several | - | - | -
__Ecoli_panGEMs__FECRMUtpp: Ferrichrome (minus Fe) secretion (to periplasm) | Ferrichrome minus Fe(III) [cytosol] + hydron [periplasm] → Ferrichrome minus Fe(III) [periplasm] + hydron [cytosol] | several | - | - | -
__Ecoli_panGEMs__FECRMUtex: Ferrichrome (minus Fe) secretion (to extracellular) | Ferrichrome minus Fe(III) [periplasm] + hydron [periplasm] → Ferrichrome minus Fe(III) [extracellular space] + hydron [cytosol] | several | - | - | -
__Ecoli_panGEMs__NTRIR3pp: Nitrite Reductase (Ubiquinole-8, periplasm) | 2 hydron [periplasm] + nitrite [periplasm] + 3 ubiquinol-8 [cytosol] → 2 water [periplasm] + ammonium [periplasm] + 3 ubiquinone-8 [cytosol] | several | - | DOCAPOMN_04992 and DOCAPOMN_04991 and DOCAPOMN_04990 and DOCAPOMN_04989 | -
__Ecoli_panGEMs__AGM3Pt2pp: GlcNAc-anhMurNAc tripeptide transport in via proton symport (periplasm) | N-Acetyl-D-glucosamine(anhydrous)N-Acetylmuramyl-tripeptide [periplasm] + hydron [periplasm] → N-Acetyl-D-glucosamine(anhydrous)N-Acetylmuramyl-tripeptide [cytosol] + hydron [cytosol] | several | - | DOCAPOMN_04102 | -
__Ecoli_panGEMs__AGM4Pt2pp: GlcNAc-anhMurNAc tetrapeptide transport in via proton symport (periplasm) | N-Acetyl-D-glucosamine(anhydrous)N-Acetylmuramyl-tetrapeptide [periplasm] + hydron [periplasm] → N-Acetyl-D-glucosamine(anhydrous)N-Acetylmuramyl-tetrapeptide [cytosol] + hydron [cytosol] | several | - | DOCAPOMN_04102 | -
__Ecoli_panGEMs__AGMt2pp: GlcNAc-anhMurNAc transport in via proton symport (periplasm) | N-Acetyl-D-glucosamine(anhydrous)N-Acetylmuramic acid [periplasm] + hydron [periplasm] → N-Acetyl-D-glucosamine(anhydrous)N-Acetylmuramic acid [cytosol] + hydron [cytosol] | several | - | DOCAPOMN_04102 | -
__Ecoli_panGEMs__CPGNUtpp: Coprogen unloaded secretion | Coprogen unloaded (no Fe(III)) [cytosol] + hydron [periplasm] → Coprogen unloaded (no Fe(III)) [periplasm] + hydron [cytosol] | several | - | - | -
__Ecoli_panGEMs__CPGNUtex: Coprogen unloaded secretion (extracellular) | Coprogen unloaded (no Fe(III)) [periplasm] + hydron [periplasm] → Coprogen unloaded (no Fe(III)) [extracellular space] + hydron [cytosol] | several | - | - | -
__Ecoli_panGEMs__FECRMtonex: Ferrichrome transport via ton system (extracellular) | Ferrichrome [extracellular space] + hydron [periplasm] → Ferrichrome [periplasm] + hydron [cytosol] | several | - | DOCAPOMN_02973 and DOCAPOMN_00808 and DOCAPOMN_00807 and DOCAPOMN_04468 | -
__Ecoli_panGEMs__FECRMabcpp: Ferrichrome transport via ABC system (periplasm) | ATP(4-) [cytosol] + Ferrichrome [periplasm] + water [cytosol] → ADP(3-) [cytosol] + Ferrichrome [cytosol] + hydron [cytosol] + hydrogenphosphate [cytosol] | several | - | DOCAPOMN_04465 and DOCAPOMN_04466 and DOCAPOMN_04467 | -
__Ecoli_panGEMs__ARBTNtonex: Aerobactin transport via ton system (extracellular) | Aerobactin [extracellular space] + hydron [periplasm] → Aerobactin [periplasm] + hydron [cytosol] | several | - | - | -
__Ecoli_panGEMs__ARBTNabcpp: Aerobactin transport via ABC system (periplasm) | Aerobactin [periplasm] + ATP(4-) [cytosol] + water [cytosol] → ADP(3-) [cytosol] + Aerobactin [cytosol] + hydron [cytosol] + hydrogenphosphate [cytosol] | several | - | DOCAPOMN_04467 and DOCAPOMN_04465 and DOCAPOMN_04466 | -
__Ecoli_panGEMs__FE3HOXtonex: Fe(III)hydroxamine transport via ton system (extracellular) | Fe(III)hydroxamate [extracellular space] + hydron [periplasm] → Fe(III)hydroxamate [periplasm] + hydron [cytosol] | several | - | DOCAPOMN_02973 and DOCAPOMN_00808 and DOCAPOMN_00807 and DOCAPOMN_04468 | -
__Ecoli_panGEMs__FE3HOXabcpp: Ferric-dicitrate transport via ABC system (periplasm) | ATP(4-) [cytosol] + Fe(III)hydroxamate [periplasm] + water [cytosol] → ADP(3-) [cytosol] + Fe(III)hydroxamate [cytosol] + hydron [cytosol] + hydrogenphosphate [cytosol] | several | - | DOCAPOMN_04467 and DOCAPOMN_04466 and DOCAPOMN_04465 | -
__Ecoli_panGEMs__FE3HOXUtex: Fe(III)hydroxamate unloaded secretion | Fe(III)hydoxamate, unloaded [cytosol] + hydron [periplasm] → Fe(III)hydoxamate, unloaded [periplasm] + hydron [cytosol] | several | - | - | -
__Ecoli_panGEMs__FE3DHBZStonex: Ferric 2,3-dihydroxybenzoylserine transport via ton system (extracellular) | Ferric 2,3-dihydroxybenzoylserine [extracellular space] + hydron [periplasm] → Ferric 2,3-dihydroxybenzoylserine [periplasm] + hydron [cytosol] | several | - | (DOCAPOMN_02973 and DOCAPOMN_00808 and DOCAPOMN_00807 and DOCAPOMN_03696) or (DOCAPOMN_02973 and DOCAPOMN_00808 and DOCAPOMN_00807 and DOCAPOMN_01673) | -
__Ecoli_panGEMs__FEOXAMtonex: Ferroxamine transport via ton system (extracellular) | Generic ferrioxamine-Fe-III [extracellular space] + hydron [periplasm] → Generic ferrioxamine-Fe-III [periplasm] + hydron [cytosol] | several | - | DOCAPOMN_04468 and DOCAPOMN_02973 and DOCAPOMN_00808 and DOCAPOMN_00807 | -
__Ecoli_panGEMs__FEOXAMabcpp: Ferroxamine transport via ABC system (periplasm) | ATP(4-) [cytosol] + Generic ferrioxamine-Fe-III [periplasm] + water [cytosol] → ADP(3-) [cytosol] + Generic ferrioxamine-Fe-III [cytosol] + hydron [cytosol] + hydrogenphosphate [cytosol] | several | - | DOCAPOMN_04466 and DOCAPOMN_04465 and DOCAPOMN_04467 | -
__Ecoli_panGEMs__23DAPPAt2pp: 2,3-diaminopropionate transport in via proton symport | 2,3-diaminopropionate [periplasm] + hydron [periplasm] → 2,3-diaminopropionate [cytosol] + hydron [cytosol] | several | - | - | -
__Ecoli_panGEMs__FUSAtpp: Fusidic acid transport via TolC system | Fusidic acid [periplasm] + hydron [periplasm] → Fusidic acid [extracellular space] + hydron [cytosol] | several | - | (DOCAPOMN_04073 and DOCAPOMN_00776 and DOCAPOMN_04074) or (DOCAPOMN_04073 and DOCAPOMN_00776 and DOCAPOMN_01378) | -
__Ecoli_panGEMs__FUSAtex: Fusidic acid transport via diffusion (extracellular to periplasm) | Fusidic acid [extracellular space] ⇌ Fusidic acid [periplasm] | several | - | DOCAPOMN_01613 or DOCAPOMN_03565 or DOCAPOMN_02807 or DOCAPOMN_04353 | -
INDOLEt2pp:2: Indole transport via proton symport, irreversible (periplasm) | hydron [periplasm] + 3H-indole [periplasm] → hydron [cytosol] + 3H-indole [cytosol] | several | - | DOCAPOMN_00654 | -
__Ecoli_panGEMs__METGLCURt2pp: 1-O-methyl-Beta-D-glucuronate transport via proton symport (periplasm) | hydron [periplasm] + 1-O-methyl-Beta-D-glucuronate [periplasm] → hydron [cytosol] + 1-O-methyl-Beta-D-glucuronate [cytosol] | several | - | DOCAPOMN_02471 | -
__Ecoli_panGEMs__FE3DCITtonex: Ferric-dicitrate transport via ton system (extracellular) | Fe(III)dicitrate [extracellular space] + hydron [periplasm] → Fe(III)dicitrate [periplasm] + hydron [cytosol] | several | - | GAP | -
__Ecoli_panGEMs__FE3DCITabcpp: Iron transport from ferric-dicitrate via ABC system (periplasm) | ATP(4-) [cytosol] + Fe(III)dicitrate [periplasm] + water [cytosol] → ADP(3-) [cytosol] + 2 citrate(3-) [cytosol] + iron(3+) [cytosol] + hydron [cytosol] + hydrogenphosphate [cytosol] | several | - | GAP | -
__Ecoli_panGEMs__NO3R2bpp: Nitrate reductase (Menaquinol-8) (periplasm) | menaquinol-8 [cytosol] + nitrate [periplasm] → water [periplasm] + menaquinone-8 [cytosol] + nitrite [periplasm] | several | - | DOCAPOMN_01623 and DOCAPOMN_01626 and DOCAPOMN_01627 | -
__Ecoli_panGEMs__ASCBptspp: L-ascorbate transport via PEP:Pyr PTS (periplasm) | L-ascorbic acid [periplasm] + phosphonatoenolpyruvate [cytosol] → L-ascorbate-6-phosphate [cytosol] + pyruvate [cytosol] | several | - | DOCAPOMN_04863 and DOCAPOMN_04865 and DOCAPOMN_01424 and DOCAPOMN_01423 and DOCAPOMN_04864 | -
__Ecoli_panGEMs__MALTTRtexi: Maltotriose transport via diffusion (extracellular to periplasm) irreversible | Maltotriose [extracellular space] → Maltotriose [periplasm] | several | - | DOCAPOMN_05043 | -
__Ecoli_panGEMs__MALTTRabcpp: Maltotriose transport via ABC system (periplasm) | ATP(4-) [cytosol] + water [cytosol] + Maltotriose [periplasm] → ADP(3-) [cytosol] + hydron [cytosol] + Maltotriose [cytosol] + hydrogenphosphate [cytosol] | several | - | DOCAPOMN_05045 and DOCAPOMN_05044 and DOCAPOMN_05046 and DOCAPOMN_05047 | -
__Ecoli_panGEMs__MALTTTRtexi: MaltotetraoseMaltotriose transport via diffusion (extracellular to periplasm) irreversible | Maltotetraose [extracellular space] → Maltotetraose [periplasm] | several | - | DOCAPOMN_05043 | -
__Ecoli_panGEMs__MALTTTRabcpp: Maltotetraose transport via ABC system (periplasm) | ATP(4-) [cytosol] + water [cytosol] + Maltotetraose [periplasm] → ADP(3-) [cytosol] + hydron [cytosol] + Maltotetraose [cytosol] + hydrogenphosphate [cytosol] | several | - | DOCAPOMN_05046 and DOCAPOMN_05047 and DOCAPOMN_05045 and DOCAPOMN_05044 | -
__Ecoli_panGEMs__MALTPTtexi: MaltopentaoseMaltotriose transport via diffusion (extracellular to periplasm) irreversible | Maltopentaose [extracellular space] → Maltopentaose [periplasm] | several | - | DOCAPOMN_05043 | -
__Ecoli_panGEMs__MALTPTabcpp: Maltopentaose transport via ABC system (periplasm) | ATP(4-) [cytosol] + water [cytosol] + Maltopentaose [periplasm] → ADP(3-) [cytosol] + hydron [cytosol] + Maltopentaose [cytosol] + hydrogenphosphate [cytosol] | several | - | DOCAPOMN_05044 and DOCAPOMN_05047 and DOCAPOMN_05046 and DOCAPOMN_05045 | -
__Ecoli_panGEMs__TSULtex: Thiosulfate transport via diffusion (extracellular to periplasm) | Thiosulfate [extracellular space] ⇌ Thiosulfate [periplasm] | several | - | DOCAPOMN_04353 or DOCAPOMN_03565 or DOCAPOMN_02807 or DOCAPOMN_01613 | -
__Ecoli_panGEMs__TSULabcpp: Thiosulfate transport via ABC system (periplasm) | ATP(4-) [cytosol] + water [cytosol] + Thiosulfate [periplasm] → ADP(3-) [cytosol] + hydron [cytosol] + hydrogenphosphate [cytosol] + Thiosulfate [cytosol] | several | - | (DOCAPOMN_01417 and DOCAPOMN_01418 and DOCAPOMN_01416 and DOCAPOMN_05176) or (DOCAPOMN_01418 and DOCAPOMN_01415 and DOCAPOMN_01416 and DOCAPOMN_01417) | -
__Ecoli_panGEMs__LIPACabcpp: Lipid (cold) A transport via ABC system (periplasm) | ATP(4-) [cytosol] + water [cytosol] + Cold adapted KDO(2)-lipid (A) [cytosol] → ADP(3-) [cytosol] + hydron [cytosol] + Cold adapted KDO(2)-lipid (A) [periplasm] + hydrogenphosphate [cytosol] | several | - | DOCAPOMN_03580 | -
__Ecoli_panGEMs__CLIPAabctex: Cold lipid A transport via ABC system (periplasm to extracellular) | ATP(4-) [cytosol] + water [cytosol] + Cold adapted KDO(2)-lipid (A) [periplasm] → ADP(3-) [cytosol] + hydron [cytosol] + Cold adapted KDO(2)-lipid (A) [extracellular space] + hydrogenphosphate [cytosol] | several | - | DOCAPOMN_04800 and DOCAPOMN_04801 and DOCAPOMN_00616 and DOCAPOMN_00614 and DOCAPOMN_00615 and DOCAPOMN_04614 and DOCAPOMN_03907 | -
__Ecoli_panGEMs__METDtex: D-methionine transport via diffusion (extracellular to periplasm) | D-Methionine [extracellular space] ⇌ D-Methionine [periplasm] | several | - | DOCAPOMN_04353 or DOCAPOMN_03565 or DOCAPOMN_02807 or DOCAPOMN_01613 | -
__Ecoli_panGEMs__METDabcpp: D-methionine transport via ABC system (periplasm) | ATP(4-) [cytosol] + water [cytosol] + D-Methionine [periplasm] → ADP(3-) [cytosol] + hydron [cytosol] + D-Methionine [cytosol] + hydrogenphosphate [cytosol] | several | - | DOCAPOMN_04420 and DOCAPOMN_04419 and DOCAPOMN_04421 | -
__Ecoli_panGEMs__14GLUCANtexi: 1,4-alpha-D-glucan transport via diffusion (extracellular to periplasm) irreversible | 1,4-alpha-D-glucan [extracellular space] → 1,4-alpha-D-glucan [periplasm] | several | - | DOCAPOMN_05043 | -
__Ecoli_panGEMs__14GLUCANabcpp: 1,4-alpha-D-glucan transport via ABC system (periplasm) | 1,4-alpha-D-glucan [periplasm] + ATP(4-) [cytosol] + water [cytosol] → 1,4-alpha-D-glucan [cytosol] + ADP(3-) [cytosol] + hydron [cytosol] + hydrogenphosphate [cytosol] | several | - | DOCAPOMN_05047 and DOCAPOMN_05045 and DOCAPOMN_05044 and DOCAPOMN_05046 | -
__Ecoli_panGEMs__4PEPTtex: LalaDgluMdapDala (pentapeptide) transport via diffusion (extracellular to periplasm) | L-alanine-D-glutamate-meso-2,6-diaminoheptanedioate-D-alanine [extracellular space] ⇌ L-alanine-D-glutamate-meso-2,6-diaminoheptanedioate-D-alanine [periplasm] | several | - | DOCAPOMN_04353 or DOCAPOMN_03565 or DOCAPOMN_02807 or DOCAPOMN_01613 | -
__Ecoli_panGEMs__4PEPTabcpp: Tetrapeptide (LalaDgluMdapDala) transport via ABC system (periplasm) | L-alanine-D-glutamate-meso-2,6-diaminoheptanedioate-D-alanine [periplasm] + ATP(4-) [cytosol] + water [cytosol] → L-alanine-D-glutamate-meso-2,6-diaminoheptanedioate-D-alanine [cytosol] + ADP(3-) [cytosol] + hydron [cytosol] + hydrogenphosphate [cytosol] | several | - | (DOCAPOMN_02982 and DOCAPOMN_02978 and DOCAPOMN_02981 and DOCAPOMN_02980 and DOCAPOMN_02979) or (DOCAPOMN_01650 and DOCAPOMN_01647 and DOCAPOMN_01649 and DOCAPOMN_01648) | -
__Ecoli_panGEMs__3PEPTtex: LalaDgluMdap (tripeptide) transport via diffusion (extracellular to periplasm) | L-alanine-D-glutamate-meso-2,6-diaminoheptanedioate [extracellular space] ⇌ L-alanine-D-glutamate-meso-2,6-diaminoheptanedioate [periplasm] | several | - | DOCAPOMN_04353 or DOCAPOMN_03565 or DOCAPOMN_02807 or DOCAPOMN_01613 | -
__Ecoli_panGEMs__3PEPTabcpp: Tripeptide (LalaDgluMdap) transport via ABC system (periplasm) | L-alanine-D-glutamate-meso-2,6-diaminoheptanedioate [periplasm] + ATP(4-) [cytosol] + water [cytosol] → L-alanine-D-glutamate-meso-2,6-diaminoheptanedioate [cytosol] + ADP(3-) [cytosol] + hydron [cytosol] + hydrogenphosphate [cytosol] | several | - | (DOCAPOMN_02980 and DOCAPOMN_02978 and DOCAPOMN_02981 and DOCAPOMN_02824 and DOCAPOMN_02979) or (DOCAPOMN_01650 and DOCAPOMN_01647 and DOCAPOMN_01649 and DOCAPOMN_01648) or (DOCAPOMN_02980 and DOCAPOMN_02978 and DOCAPOMN_02979 and DOCAPOMN_02981 and DOCAPOMN_02982) | -
__Ecoli_panGEMs__ANHGMtex: GlcNAc-anhMurNAc transport via diffusion (extracellular to periplasm) | N-Acetyl-D-glucosamine(anhydrous)N-Acetylmuramic acid [extracellular space] ⇌ N-Acetyl-D-glucosamine(anhydrous)N-Acetylmuramic acid [periplasm] | several | - | DOCAPOMN_04353 or DOCAPOMN_03565 or DOCAPOMN_02807 or DOCAPOMN_01613 | -
__Ecoli_panGEMs__ULA4Ntppi: Transport (cytoplasm to periplasm) | Undecaprenyl phosphate-4-amino-4-deoxy-L-arabinose [cytosol] → Undecaprenyl phosphate-4-amino-4-deoxy-L-arabinose [periplasm] | several | - | DOCAPOMN_01571 and DOCAPOMN_01572 | -
__Ecoli_panGEMs__2AGPE120tipp: 2-Acyl-sn-glycero-3-phosphoethanolamine (n-C12:0) transporter via facilitated diffusion (periplasm) | 2-Acyl-sn-glycero-3-phosphoethanolamine (n-C12:0) [periplasm] → 2-Acyl-sn-glycero-3-phosphoethanolamine (n-C12:0) [cytosol] | several | - | DOCAPOMN_00998 | -
__Ecoli_panGEMs__2AGPA120tipp: 2-Acyl-sn-glycero-3-phosphatidate (n-C12:0) transporter via facilitated diffusion (periplasm) | 2-dodecanoyl-sn-glycerol 3-phosphate [periplasm] → 2-dodecanoyl-sn-glycerol 3-phosphate [cytosol] | several | - | DOCAPOMN_00998 | -
__Ecoli_panGEMs__2AGPG180tipp: 2-Acyl-sn-glycero-3-phosphoglycerol (n-C18:0) transporter via facilitated diffusion (periplasm) | 2-Acyl-sn-glycero-3-phosphoglycerol (n-C18:0) [periplasm] → 2-Acyl-sn-glycero-3-phosphoglycerol (n-C18:0) [cytosol] | several | - | DOCAPOMN_00998 | -
__Ecoli_panGEMs__2AGPG141tipp: 2-Acyl-sn-glycero-3-phosphoglycerol (n-C14:1) transporter via facilitated diffusion (periplasm) | 2-Acyl-sn-glycero-3-phosphoglycerol (n-C14:1) [periplasm] → 2-Acyl-sn-glycero-3-phosphoglycerol (n-C14:1) [cytosol] | several | - | DOCAPOMN_00998 | -
__Ecoli_panGEMs__2AGPG161tipp: 2-Acyl-sn-glycero-3-phosphoglycerol (n-C16:1) transporter via facilitated diffusion (periplasm) | 2-Acyl-sn-glycero-3-phosphoglycerol (n-C16:1) [periplasm] → 2-Acyl-sn-glycero-3-phosphoglycerol (n-C16:1) [cytosol] | several | - | DOCAPOMN_00998 | -
__Ecoli_panGEMs__2AGPG181tipp: 2-Acyl-sn-glycero-3-phosphoglycerol (n-C18:1) transporter via facilitated diffusion (periplasm) | 2-Acyl-sn-glycero-3-phosphoglycerol (n-C18:1) [periplasm] → 2-Acyl-sn-glycero-3-phosphoglycerol (n-C18:1) [cytosol] | several | - | DOCAPOMN_00998 | -
__Ecoli_panGEMs__PG161abcpp: Phosphatidylglycerol transport via ABC system (n-C16:1, periplasm) | ATP(4-) [cytosol] + water [cytosol] + Phosphatidylglycerol (dihexadec-9-enoyl, n-C16:1) [cytosol] → ADP(3-) [cytosol] + hydron [cytosol] + Phosphatidylglycerol (dihexadec-9-enoyl, n-C16:1) [periplasm] + hydrogenphosphate [cytosol] | several | - | DOCAPOMN_03580 | -
__Ecoli_panGEMs__PGP120abcpp: Phosphatidylglycerophosphate transport via ABC system (n-C12:0, periplasm) | ATP(4-) [cytosol] + water [cytosol] + Phosphatidylglycerophosphate (didodecanoyl, n-C12:0) [cytosol] → ADP(3-) [cytosol] + hydron [cytosol] + Phosphatidylglycerophosphate (didodecanoyl, n-C12:0) [periplasm] + hydrogenphosphate [cytosol] | several | - | DOCAPOMN_03580 | -